One subsystem of bin_197 (David-Lee86/min-com-choc), a genome-scale metabolic model of an organism or community that the file does not name: 4 reactions and 2 genes.

- (R)-4'-phosphopantothenate + L-cysteine + CTP -> (R)-4'-phosphopantothenoyl-L-cysteine + diphosphate + CMP + H+ in the cytosol. phosphopantothenate-cysteine ligase, encoded by bin_197_contig3_105438_106775_+.
- H+ + (R)-4'-phosphopantothenoyl-L-cysteine -> 4'-phosphopantetheine + CO2 in the cytosol. N-[(R)-4'-Phosphopantothenoyl]-L-cysteine carboxy-lyase, encoded by bin_197_contig3_105438_106775_+.
- H+ + 4'-phosphopantetheine + ATP -> 3'-dephospho-CoA + diphosphate in the cytosol. ATP:pantetheine-4'-phosphate adenylyltransferase, no gene assigned.
- 3'-dephospho-CoA + ATP -> CoA + ADP + H+ in the cytosol. ATP:dephospho-CoA 3'-phosphotransferase, encoded by bin_197_contig3_20257_20850_+.

Genes: bin_197_contig3_105438_106775_+, bin_197_contig3_20257_20850_+

Subsystem: coenzyme A biosynthesis I (prokaryotic)